Mannan Metabolism in an organism or community that the file does not name
Subsystem of SRR9205777.asm1 (Gibbons-Lab/2021_microbiome_course_data), a genome-scale metabolic model of an organism or community that the file does not name. It holds 3 reactions and 1 gene.
The model file names no subsystems; reactions are grouped by the subsystem or pathway that their identifiers have in BiGG, VMH, KEGG or MetaCyc, so a group may be only a fragment of its pathway.

reaction | equation | compartment | EC | gene rule | PMID
MANA3: Mannase | H2O + Mannotetraose -> D-Mannose + Mannotriose (beta-1,4) | cytosol | - | k141_59_56 | -
MANA2: Mannase | H2O + Mannotriose (beta-1,4) -> D-Mannose + Mannobiose (beta-1,4) | cytosol | - | k141_59_56 | -
MANA1: Mannase | H2O + Mannobiose (beta-1,4) -> 2 D-Mannose | cytosol | - | k141_59_56 | -